Path2Models BMID000000141904: Valine, leucine and isoleucine degradation
Organism: Ketogulonicigenium vulgare (strain Y25)
14 reactions and 18 genes.
The model assigns no subsystems; reactions are grouped by the KEGG pathway of their KEGG reaction, so a group may be only a fragment of its pathway. Arrows are two-way because the pipeline did not curate directions.

reaction | equation | compartment | EC | gene rule | PMID
L-Isoleucine:oxygen oxidoreductase (deaminating) | H2O + L-isoleucine zwitterion + dioxygen ⇌ NH4(+) + hydrogen peroxide + (S)-3-methyl-2-oxovalerate | intracellular | 1.4.3.2 | EIO_2741 or EIO_2780 or EIO_3016 | -
L-Isoleucine:2-oxoglutarate aminotransferase | 2-oxoglutarate + L-isoleucine zwitterion ⇌ (S)-3-methyl-2-oxovalerate + L-glutamate | intracellular | 2.6.1.42, 2.6.1.67 | EIO_2741 or EIO_2780 or EIO_3016 or MetaCyc_GHQW_3015_MONOMER or MetaCyc_GHQW_2739_MONOMER or MetaCyc_GHQW_2779_MONOMER | -
R07603 | 2 H(+) + (S)-3-methyl-2-oxovalerate + Thiamine diphosphate ⇌ CO(2) + 2-Methyl-1-hydroxybutyl-TPP | intracellular | 1.2.4.4 | EIO_0111 or EIO_0414 | -
R07604 | H(+) + [Dihydrolipoyllysine-residue (2-methylpropanoyl)transferase] S-(2-methylbutanoyl)dihydrolipoyllysine + Thiamine diphosphate ⇌ 2-Methyl-1-hydroxybutyl-TPP + Enzyme N6-(lipoyl)lysine | intracellular | 1.2.4.4 | EIO_0111 or EIO_0414 | -
enzyme N6-(dihydrolipoyl)lysine:NAD+ oxidoreductase | H(+) + NADH(2-) + Enzyme N6-(lipoyl)lysine ⇌ dihydrolipoylprotein + NAD(+) | intracellular | 1.8.1.4 | EIO_0111 or EIO_0414 or EIO_0113 or EIO_0115 or EIO_1167 or EIO_1168 or EIO_1169 | -
(S)-2-methylbutanoyl-CoA:enzyme N6-(dihydrolipoyl)lysine S-(2-methylbutanoyl)transferase | dihydrolipoylprotein + 2-methylbutanoyl-CoA ⇌ CoA + [Dihydrolipoyllysine-residue (2-methylpropanoyl)transferase] S-(2-methylbutanoyl)dihydrolipoyllysine | intracellular | 2.3.1.168 | EIO_0111 or EIO_0414 | -
(S)-Methylmalonate semialdehyde:NAD+ oxidoreductase | H2O + NAD(+) + (S)-methylmalonate semialdehyde ⇌ 2 H(+) + NADH(2-) + methylmalonate(2-) | intracellular | 1.2.1.3 | EIO_2321 or EIO_2382 | -
(S)-Methylmalonate semialdehyde:NAD+ oxidoreductase (CoA-propanoylating) | CoA + NAD(+) + (S)-methylmalonate semialdehyde ⇌ NADH(2-) + CO(2) + propionyl-CoA(4-) | intracellular | 1.2.1.27 | EIO_1443 | -
L-leucine:NAD+ oxidoreductase (deaminating) | H(+) + NADH(2-) + NH4(+) + 4-methyl-2-oxopentanoate ⇌ L-leucine zwitterion + H2O + NAD(+) | intracellular | 1.4.1.9 | EIO_2741 or EIO_2780 or EIO_3016 | -
L-Leucine:2-oxoglutarate aminotransferase | 4-methyl-2-oxopentanoate + L-glutamate ⇌ L-leucine zwitterion + 2-oxoglutarate | intracellular | 2.6.1.42, 2.6.1.6, 2.6.1.67 | EIO_2741 or EIO_2780 or EIO_3016 or MetaCyc_GHQW_3015_MONOMER or MetaCyc_GHQW_2739_MONOMER or MetaCyc_GHQW_2779_MONOMER | -
L-Valine:2-oxoglutarate aminotransferase | 3-methyl-2-oxobutanoate + L-glutamate ⇌ L-valine zwitterion + 2-oxoglutarate | intracellular | 2.6.1.42, 2.6.1.6 | EIO_2741 or EIO_2780 or EIO_3016 or MetaCyc_GHQW_3015_MONOMER or MetaCyc_GHQW_2739_MONOMER or MetaCyc_GHQW_2779_MONOMER | -
L-3-amino-isobutanoate:2-oxoglutarate aminotransferase | 2-oxoglutarate + (S)-3-aminoisobutyric acid zwitterion ⇌ L-glutamate + (S)-methylmalonate semialdehyde | intracellular | 2.6.1.22 | MetaCyc_GHQW_885_MONOMER | -
3-Hydroxy-2-methylpropanoate:NAD+ oxidoreductase | 3-hydroxy-2-isobutyrate + NAD(+) ⇌ H(+) + NADH(2-) + (S)-methylmalonate semialdehyde | intracellular | 1.1.1.31, 1.1.1.35 | MetaCyc_GHQW_1348_MONOMER | -
L-Valine:NAD+ oxidoreductase(deaminating) | H(+) + NADH(2-) + NH4(+) + 3-methyl-2-oxobutanoate ⇌ L-valine zwitterion + H2O + NAD(+) | intracellular | 1.4.1.23, 1.4.1.9 | EIO_2741 or EIO_2780 or EIO_3016 | -

Genes: EIO_0111, EIO_0414, EIO_0113, EIO_0115, EIO_1167, EIO_1168, EIO_1169, EIO_2741, EIO_2780, EIO_3016, MetaCyc_GHQW_3015_MONOMER, MetaCyc_GHQW_2739_MONOMER, MetaCyc_GHQW_2779_MONOMER, EIO_2321, EIO_2382, EIO_1443, MetaCyc_GHQW_885_MONOMER, MetaCyc_GHQW_1348_MONOMER